One subsystem of EMBL GEMs Curtobacterium flaccumfaciens UCD AKU, a genome-scale metabolic model of Curtobacterium flaccumfaciens UCD AKU: 3 reactions and 1 gene.
The model file names no subsystems; reactions are grouped by the subsystem or pathway that their identifiers have in BiGG, VMH, KEGG or MetaCyc, so a group may be only a fragment of its pathway.

- Glycolate + O2 -> Glyoxylate + Hydrogen peroxide in the cytosol. Glycolate oxidase (EC 1.1.3.15), no gene assigned.
- Glyoxylate + H2O + NAD+ -> 2 H+ + NADH + Oxalate in the cytosol. Glyoxylate oxidase, encoded by WP_017887212.1.
- Glyoxylate + L-Serine <-> Glycine + Hydroxypyruvate in the cytosol. Serine-glyoxilate aminotransferase (EC 2.6.1.45), no gene assigned.

Subsystem: Glyoxylate and dicarboxylate metabolism